One subsystem of KBase model GCF_000005845.2, a genome-scale metabolic model of Escherichia coli str. K-12 substr. MG1655: 29 reactions and 10 genes.
The model file names no subsystems; reactions are grouped by the subsystem or pathway that their identifiers have in BiGG, VMH, KEGG or MetaCyc, so a group may be only a fragment of its pathway.

1. biotin-carboxyl-carrier-protein:carbon-dioxide ligase (ADP-forming), EC 6.3.4.14
   ATP + H2CO3 + Holo-[carboxylase] ⇌ ADP + Phosphate + H+ + Carboxybiotin-carboxyl-carrier protein  (cytosol)
   Genes: accB [b3255] and accC [b3256] and birA [b3973]

2. Dodecanoyl-[acyl-carrier protein]:malonyl-CoA C-acyltransferase(decarboxylating, oxoacyl- and enoyl-reducing), EC 1.3.1.9, 2.3.1.86
   NADH + 2 H+ + (2E)-Dodecenoyl-[acp] → NAD + Dodecanoyl-ACP  (cytosol)
   Genes: fabI [b1288]

3. dodecanoyl-[acyl-carrier-protein]:malonyl-[acyl-carrier-protein] C-acyltransferase (decarboxylating), EC 2.3.1.179, 2.3.1.180, 2.3.1.41
   Dodecanoyl-ACP + Malonyl-acyl-carrierprotein- → CO2 + 3-oxotetradecanoyl-acp + ACP  (cytosol)
   Genes: (fabH [b1091] and fabF [b1095]) or fabB [b2323]

4. (3R)-3-Hydroxytetradecanoyl-[acyl-carrier-protein]:NADP+ oxidoreductase, EC 1.1.1.100, 2.3.1.85, 2.3.1.86
   NADP + HMA ⇌ NADPH + 3-oxotetradecanoyl-acp  (cytosol)
   Genes: fabG [b1093]

5. [Acyl-carrier-protein] acetyltransferase
   CoA + H+ + hexadecanoyl-acp ⇌ Palmitoyl-CoA + ACP  (cytosol)
   Genes: fabD [b1092]

6. Malonyl-CoA:[acyl-carrier-protein] S-malonyltransferase, EC 2.3.1.39, 2.3.1.85, 2.3.1.86
   H+ + Malonyl-CoA + ACP ⇌ CoA + Malonyl-acyl-carrierprotein-  (cytosol)
   Genes: fabD [b1092]

7. butyryl-[acyl-carrier protein]:malonyl-[acyl-carrier-protein] C-acyltransferase (decarboxylating), EC 2.3.1.179, 2.3.1.180, 2.3.1.41
   Butyryl-ACP + Malonyl-acyl-carrierprotein- → CO2 + 3-Oxohexanoyl-[acp] + ACP  (cytosol)
   Genes: (fabH [b1091] and fabF [b1095]) or fabB [b2323]

8. (3R)-3-Hydroxyhexanoyl-[acyl-carrier-protein]:NADP+ oxidoreductase, EC 1.1.1.100, 2.3.1.85, 2.3.1.86
   NADP + D-3-Hydroxyhexanoyl-[acp] ⇌ NADPH + 3-Oxohexanoyl-[acp]  (cytosol)
   Genes: fabG [b1093]

9. acetyl-CoA:[acyl-carrier-protein] S-acetyltransferase, EC 2.3.1.179, 2.3.1.180, 2.3.1.38
   Acetyl-CoA + ACP ⇌ CoA + Acetyl-ACP  (cytosol)
   Genes: fabH [b1091] and fabF [b1095]

10. Acyl-[acyl-carrier-protein]:malonyl-[acyl-carrier-protein] C-acyltransferase (decarboxylating), EC 2.3.1.179, 2.3.1.180, 2.3.1.41
   Malonyl-acyl-carrierprotein- + Acetyl-ACP → CO2 + Acetoacetyl-ACP + ACP  (cytosol)
   Genes: (fabH [b1091] and fabF [b1095]) or fabB [b2323]

11. (3R)-3-Hydroxybutanoyl-[acyl-carrier protein]:NADP+ oxidoreductase, EC 1.1.1.100, 2.3.1.85, 2.3.1.86
   NADP + (R)-3-Hydroxybutanoyl-[acyl-carrier protein] ⇌ NADPH + Acetoacetyl-ACP  (cytosol)
   Genes: fabG [b1093]

12. fatty-acyl-ACP synthase (n-C14:0ACP), mitochondrial
   H2O + 2 NADP + CO2 + Myristoyl-ACP + ACP → 2 NADPH + 2 H+ + Dodecanoyl-ACP + Malonyl-acyl-carrierprotein-  (cytosol)

13. hexanoyl-[acyl-carrier protein]:malonyl-[acyl-carrier-protein] C-acyltransferase (decarboxylating), EC 2.3.1.179, 2.3.1.180, 2.3.1.41
   H+ + Hexanoyl-ACP + Malonyl-acyl-carrierprotein- → CO2 + 3-oxooctanoyl-acp + ACP  (cytosol)
   Genes: (fabH [b1091] and fabF [b1095]) or fabB [b2323]

14. (3R)-3-Hydroxyoctanoyl-[acyl-carrier-protein]:NADP+ oxidoreductase, EC 1.1.1.100, 2.3.1.85, 2.3.1.86
   NADP + (R)-3-Hydroxyoctanoyl-[acyl-carrier protein] ⇌ NADPH + H+ + 3-oxooctanoyl-acp  (cytosol)
   Genes: fabG [b1093]

15. Decanoyl-[acyl-carrier protein]:malonyl-[acyl-carrier-protein] C-acyltransferase (decarboxylating), EC 2.3.1.179, 2.3.1.180, 2.3.1.41
   Decanoyl-ACP + Malonyl-acyl-carrierprotein- → CO2 + 3-oxododecanoyl-acp + ACP  (cytosol)
   Genes: (fabH [b1091] and fabF [b1095]) or fabB [b2323]

16. (3R)-3-Hydroxydodecanoyl-[acyl-carrier-protein]:NADP+ oxidoreductase, EC 1.1.1.100, 2.3.1.85, 2.3.1.86
   NADP + D-3-Hydroxydodecanoyl-[acp] ⇌ NADPH + 3-oxododecanoyl-acp  (cytosol)
   Genes: fabG [b1093]

17. Tetradecanoyl-[acyl-carrier protein]:malonyl-[acyl-carrier-protein] C-acyltransferase (decarboxylating), EC 2.3.1.179, 2.3.1.180, 2.3.1.41
   Myristoyl-ACP + Malonyl-acyl-carrierprotein- → CO2 + 3-oxohexadecanoyl-acp + ACP  (cytosol)
   Genes: (fabH [b1091] and fabF [b1095]) or fabB [b2323]

18. (3R)-3-Hydroxypalmitoyl-[acyl-carrier-protein]:NADP+ oxidoreductase, EC 1.1.1.100, 2.3.1.85, 2.3.1.86
   NADP + R-3-hydroxypalmitoyl-acyl-carrierprotein- ⇌ NADPH + 3-oxohexadecanoyl-acp  (cytosol)
   Genes: fabG [b1093]

19. Octanoyl-[acyl-carrier protein]:malonyl-[acyl-carrier-protein] C-acyltransferase (decarboxylating), EC 2.3.1.179, 2.3.1.180, 2.3.1.41
   Octanoyl-ACP + Malonyl-acyl-carrierprotein- → CO2 + 3-oxodecanoyl-acp + ACP  (cytosol)
   Genes: (fabH [b1091] and fabF [b1095]) or fabB [b2323]

20. (3R)-3-Hydroxydecanoyl-[acyl-carrier-protein]:NADP+ oxidoreductase, EC 1.1.1.100, 2.3.1.85, 2.3.1.86
   NADP + (R)-3-Hydroxydecanoyl-[acyl-carrier protein] ⇌ NADPH + H+ + 3-oxodecanoyl-acp  (cytosol)
   Genes: fabG [b1093]

21. Decanoyl-[acyl-carrier protein]:malonyl-CoA C-acyltransferase(decarboxylating, oxoacyl- and enoyl-reducing), EC 1.3.1.9, 2.3.1.86
   NADH + 2 H+ + (2E)-Decenoyl-[acp] → NAD + Decanoyl-ACP  (cytosol)
   Genes: fabI [b1288]

22. Butyryl-[acyl-carrier protein]:malonyl-CoA C-acyltransferase(decarboxylating, oxoacyl- and enoyl-reducing), EC 1.3.1.9, 2.3.1.86
   NADH + 2 H+ + But-2-enoyl-[acyl-carrier protein] → NAD + Butyryl-ACP  (cytosol)
   Genes: fabI [b1288]

23. rxn07579, EC 1.3.1.-, 1.3.1.9
   NADH + H+ + (2E)-Octadecenoyl-[acp] ⇌ NAD + Stearoyl-[acyl-carrier protein]  (cytosol)
   Genes: fabI [b1288]

24. fatty-acid--CoA ligase (hexadecenoate), peroxisomal
   ATP + CoA + hexadecenoate → PPi + AMP + Hexadecenoyl-CoA  (cytosol)
   Genes: fadD [b1805]

25. Octanoyl-[acyl-carrier protein]:malonyl-CoA C-acyltransferase(decarboxylating, oxoacyl- and enoyl-reducing), EC 1.3.1.9, 2.3.1.86
   NADH + H+ + (2E)-Octenoyl-[acp] → NAD + Octanoyl-ACP  (cytosol)
   Genes: fabI [b1288]

26. Palmitate:CoA ligase (AMP-forming), EC 6.2.1.3
   ATP + CoA + Palmitate → PPi + AMP + H+ + Palmitoyl-CoA  (cytosol)
   Genes: fadD [b1805]

27. Hexadecanoyl-[acyl-carrier protein]:malonyl-CoA C-acyltransferase(decarboxylating, oxoacyl- and enoyl-reducing), EC 1.3.1.9, 2.3.1.86
   NADH + H+ + (2E)-Hexadecenoyl-[acp] → NAD + hexadecanoyl-acp  (cytosol)
   Genes: fabI [b1288]

28. Tetradecanoyl-[acyl-carrier protein]:malonyl-CoA C-acyltransferase(decarboxylating, oxoacyl- and enoyl-reducing), EC 1.3.1.9, 2.3.1.86
   NADH + 2 H+ + (2E)-Tetradecenoyl-[acp] → NAD + Myristoyl-ACP  (cytosol)
   Genes: fabI [b1288]

29. Hexanoyl-[acyl-carrier protein]:malonyl-CoA C-acyltransferase(decarboxylating, oxoacyl- and enoyl-reducing), EC 1.3.1.9, 2.3.1.86
   NADH + H+ + (2E)-Hexenoyl-[acp] → NAD + Hexanoyl-ACP  (cytosol)
   Genes: fabI [b1288]

Subsystem: Fatty acid biosynthesis